A KEGG organism pathway
Organism: Picosynechococcus sp. PCC 73109 (Prokaryotes > Bacteria > Cyanobacteriota > Picosynechococcus)
Genes are placed on KEGG's reference pathway by orthology. The organism may not use every step.

Reactions
  Phosphatidate => CDP-diacylglycerol. CTP + Phosphatidate <=> Diphosphate + CDP-diacylglycerol (R01799, EC 2.7.7.41). Catalysed by phosphatidate cytidylyltransferase: AWQ23_12365.
  1,2-Diacyl-sn-glycerol => Phosphatidate. ATP + 1,2-Diacyl-sn-glycerol <=> ADP + Phosphatidate (R02240, EC 2.7.1.107). Catalysed by diacylglycerol kinase (ATP): AWQ23_09030.
  sn-Glycero-3-phosphocholine => sn-Glycerol 3-phosphate + Choline. sn-Glycero-3-phosphocholine + H2O <=> Choline + sn-Glycerol 3-phosphate (R01030, EC 3.1.4.46). Catalysed by glycerophosphoryl diester phosphodiesterase: AWQ23_14155.
  sn-Glycerol 3-phosphate <=> Glycerone phosphate. sn-Glycerol 3-phosphate + NAD+ <=> Glycerone phosphate + NADH + H+ (R00842, EC 1.1.1.94). Catalysed by glycerol-3-phosphate dehydrogenase (NAD(P)+): AWQ23_14250.
  1-Acyl-sn-glycerol 3-phosphate => Phosphatidate. Phosphatidate + CoA <=> 1-Acyl-sn-glycerol 3-phosphate + Acyl-CoA (R02241, EC 2.3.1.51). Catalysed by 1-acyl-sn-glycerol-3-phosphate acyltransferase: AWQ23_11935.
  sn-Glycerol 3-phosphate <=> Glycerone phosphate. sn-Glycerol 3-phosphate + NADP+ <=> Glycerone phosphate + NADPH + H+ (R00844, EC 1.1.1.94). Catalysed by glycerol-3-phosphate dehydrogenase (NAD(P)+): AWQ23_14250.
  sn-Glycerol 3-phosphate <=> Glycerone phosphate. sn-Glycerol 3-phosphate + FAD <=> Glycerone phosphate + FADH2 (R00848, EC 1.1.5.3). Catalysed by glycerol-3-phosphate dehydrogenase: AWQ23_14245.
  sn-Glycerol 3-phosphate => 1-Acyl-sn-glycerol 3-phosphate. Acyl phosphate + sn-Glycerol 3-phosphate <=> 1-Acyl-sn-glycerol 3-phosphate + Orthophosphate (R12241, EC 2.3.1.275). Catalysed by acyl phosphate:glycerol-3-phosphate acyltransferase: AWQ23_05200.
  sn-Glycero-3-phosphoethanolamine => Ethanolamine + sn-Glycerol 3-phosphate. sn-Glycero-3-phosphoethanolamine + H2O <=> Ethanolamine + sn-Glycerol 3-phosphate (R01470, EC 3.1.4.46). Catalysed by glycerophosphoryl diester phosphodiesterase: AWQ23_14155.
  CDP-diacylglycerol => Phosphatidylglycerophosphate. CDP-diacylglycerol + sn-Glycerol 3-phosphate <=> CMP + Phosphatidylglycerophosphate (R01801, EC 2.7.8.5). Catalysed by CDP-diacylglycerol---glycerol-3-phosphate 3-phosphatidyltransferase: AWQ23_04545.

Compounds on the reference map, across all species
Acyl-CoA; L-Serine; Acetaldehyde; sn-Glycerol 3-phosphate; Glycerone phosphate; Choline; Phosphatidylcholine; Ethanolamine; CDP-diacylglycerol; CDP-choline; Phosphatidylglycerol; Ethanolamine phosphate; Phosphatidylethanolamine; Phosphatidate; CDP-glycerol; CDP-ethanolamine; Choline phosphate; sn-Glycerol 1-phosphate; 1,2-Diacyl-sn-glycerol; sn-Glycero-3-phosphocholine; 1-Acyl-sn-glycerol 3-phosphate; 1-Phosphatidyl-D-myo-inositol; N-Methylethanolamine phosphate; sn-Glycero-3-phosphoethanolamine; Phosphatidyl-N-methylethanolamine; Acetylcholine; Phosphatidylserine; Acylglycerone phosphate; 1-Acylglycerophosphoinositol; L-Serine-phosphoethanolamine; Phosphatidylglycerophosphate; 2-Acyl-sn-glycerol 3-phosphate; 1-Acyl-sn-glycero-3-phosphocholine; 2-Acyl-sn-glycero-3-phosphocholine; Phosphatidyl-N-dimethylethanolamine; 1-Acyl-sn-glycero-3-phosphoethanolamine; 3-(O-Geranylgeranyl)-sn-glycerol 1-phosphate; 2,3-Bis-(O-geranylgeranyl)-sn-glycerol 1-phosphate; 2-Acyl-sn-glycero-3-phosphoethanolamine; 2-Acyl-sn-glycero-3-phosphoserine; Aminoacyl-phosphatidylglycerol; Cardiolipin; Triethanolamine; Diethanolamine; Phosphodimethylethanolamine; CDP-2,3-bis-(O-geranylgeranyl)-sn-glycerol; 1-Acyl-sn-glycero-3-phosphoserine; 1-Acyl-sn-glycero-3-phosphoglycerol; Monolysocardiolipin; Diacylglycerylhomoserine; Diacylglyceryl-N,N,N-trimethylhomoserine; 2,3-Bis-(O-geranylgeranyl)-sn-glycero-1-phospho-L-serine; 2,3-Bis-(O-phytanyl)-sn-glycerol 1-phosphate; Heptaprenylglyceryl phosphate; Heptaprenylglycerol; Diacetylheptaprenylglycerol

This pathway is Glycerophospholipid metabolism - Picosynechococcus sp. PCC 73109.
KEGG pathway syv00564
Class: Metabolism > Lipid metabolism

Related pathways
  Glycolysis / Gluconeogenesis; Glycine, serine and threonine metabolism; Glycerolipid metabolism; Inositol phosphate metabolism; Pyruvate metabolism
